Naphthalene degradation in Lactobacillus gallinarum
Subsystem of Lactobacillus gallinarum strain An153 (Tjmoutinho/Lactobacillus), a genome-scale metabolic model of Lactobacillus gallinarum. It holds 7 reactions and 2 genes.
The model file names no subsystems; reactions are grouped by the subsystem or pathway that their identifiers have in BiGG, VMH, KEGG or MetaCyc, so a group may be only a fragment of its pathway.

- H2O + NAD + 3-Methylsalicylaldehyde <=> NADH + 2 H+ + 3-Methylsalicylate in the cytosol. rxn04723 (EC 1.2.1.-), encoded by 52242_._5_._peg_._1835.
- NAD + (2-Naphthyl)methanol <=> NADH + H+ + 2-Naphthaldehyde in the cytosol. (2-naphthyl)methanol:NAD+ oxidoreductase (EC 1.1.1.1), encoded by 52242_._5_._peg_._1296.
- H2O + NAD + 2-Naphthaldehyde <=> NADH + 2 H+ + 2-Naphthoic acid in the cytosol. rxn04737 (EC 1.2.1.-), encoded by 52242_._5_._peg_._1835.
- H2O + NAD + Salicylaldehyde <=> NADH + 2 H+ + SALC in the cytosol. salicylaldehyde:NAD+ oxidoreductase (EC 1.2.1.-, 1.2.1.65), encoded by 52242_._5_._peg_._1835.
- NAD + 1-Naphthalenemethanol <=> NADH + H+ + 1-Naphthaldehyde in the cytosol. 1-hydroxymethylnaphthalene:NAD+ oxidoreductase (EC 1.1.1.1), encoded by 52242_._5_._peg_._1296.
- H2O + NAD + 1-Naphthaldehyde <=> NADH + 2 H+ + 1-Naphthoic acid in the cytosol. rxn04727 (EC 1.2.1.-), encoded by 52242_._5_._peg_._1835.
- H2O + NAD + 4-Hydroxymethylsalicylaldehyde <=> NADH + 2 H+ + 4-Hydroxymethylsalicylate in the cytosol. rxn04744 (EC 1.2.1.-), encoded by 52242_._5_._peg_._1835.